. (ModelSEED/MicrobiomeNotebooks): Pyrimidine metabolism
Organism: Bacteroides cellulosilyticus DSM 14838
62 reactions and 38 genes.
The model file names no subsystems; reactions are grouped by the subsystem or pathway that their identifiers have in BiGG, VMH, KEGG or MetaCyc, so a group may be only a fragment of its pathway.

- ATP + CMP + H+ <=> ADP + CDP in the cytosol. ATP:CMP phosphotransferase (EC 2.7.4.14, 2.7.4.25), encoded by EHKDKA_25250 or EHKDKA_25400.
- CDP + trdrd => H2O + dCDP + trdox in the cytosol. 2'-Deoxycytidine diphosphate:oxidized-thioredoxin 2'-oxidoreductase (EC 1.17.4.1), encoded by EHKDKA_21650 and EHKDKA_21655.
- ATP + dCDP <=> ADP + dCTP in the cytosol. ATP:dCDP phosphotransferase (EC 2.7.4.6), encoded by EHKDKA_13510.
- dCTP + Cytidine <=> CMP + H+ + dCDP in the cytosol. dCTP:cytidine 5'-phosphotransferase (EC 2.7.1.48), encoded by EHKDKA_23210 or EHKDKA_07945.
- ATP + H+ + dCMP <=> ADP + dCDP in the cytosol. ATP:dCMP phosphotransferase (EC 2.7.4.14, 2.7.4.25), encoded by EHKDKA_25250 or EHKDKA_25400.
- Uridine + dCTP <=> H+ + UMP + dCDP in the cytosol. dCTP:uridine 5'-phosphotransferase (EC 2.7.1.48), encoded by EHKDKA_23210 or EHKDKA_07945.
- dATP + Uridine <=> H+ + UMP + dADP in the cytosol. dATP:uridine 5'-phosphotransferase (EC 2.7.1.48), encoded by EHKDKA_23210 or EHKDKA_07945.
- H2O + UMP => Phosphate + Uridine in the cytosol. Uridine 5'-monophosphate phosphohydrolase (EC 3.1.3.5), encoded by EHKDKA_02010 or EHKDKA_02015 or EHKDKA_21525 or EHKDKA_10925.
- Uridine + TTP => H+ + UMP + dTDP in the cytosol. dTTP:uridine 5'-phosphotransferase (EC 2.7.1.48), encoded by EHKDKA_23210 or EHKDKA_07945.
- dGTP + Uridine <=> H+ + UMP + dGDP in the cytosol. dGTP:uridine 5'-phosphotransferase (EC 2.7.1.48), encoded by EHKDKA_23210 or EHKDKA_07945.
- ATP + H+ + UMP <=> ADP + UDP in the cytosol. ATP:UMP phosphotransferase (EC 2.7.4.14, 2.7.4.22, 2.7.4.4), encoded by EHKDKA_10440.
- Uridine + dUTP <=> H+ + UMP + dUDP in the cytosol. dUTP:uridine 5'-phosphotransferase (EC 2.7.1.48), encoded by EHKDKA_23210 or EHKDKA_07945.
- ITP + Uridine <=> H+ + IDP + UMP in the cytosol. ITP:uridine 5'-phosphotransferase (EC 2.7.1.48), encoded by EHKDKA_23210.
- ITP + Cytidine <=> CMP + H+ + IDP in the cytosol. ITP:cytidine 5'-phosphotransferase (EC 2.7.1.48), encoded by EHKDKA_23210.
- dUTP + Cytidine <=> CMP + H+ + dUDP in the cytosol. dUTP:cytidine 5'-phosphotransferase (EC 2.7.1.48), encoded by EHKDKA_23210 or EHKDKA_07945.
- ATP + dUDP <=> ADP + dUTP in the cytosol. ATP:dUDP phosphotransferase (EC 2.7.4.6), encoded by EHKDKA_13510.
- H2O + dUTP => PPi + 2 H+ + dUMP in the cytosol. dUTP nucleotidohydrolase (EC 3.6.1.19, 3.6.1.23), encoded by EHKDKA_03380.
- H2O + dUMP => Phosphate + Deoxyuridine in the cytosol. 2'-Deoxyuridine 5'-monophosphate phosphohydrolase (EC 3.1.3.5), encoded by EHKDKA_02010 or EHKDKA_02015 or EHKDKA_21525 or EHKDKA_10925.
- ATP + Deoxyuridine => ADP + H+ + dUMP in the cytosol. ATP:deoxyuridine 5'-phosphotransferase (EC 2.7.1.21), encoded by EHKDKA_10180.
- 5-10-Methylenetetrahydrofolate + dUMP => dTMP + Dihydrofolate in the cytosol. 5,10-Methylenetetrahydrofolate:dUMP C-methyltransferase (EC 2.1.1.45), encoded by EHKDKA_09250 or EHKDKA_25175.
- H2O + dTMP => Phosphate + Thymidine in the cytosol. Thymidylate 5'-phosphohydrolase (EC 3.1.3.35, 3.1.3.5), encoded by EHKDKA_02010 or EHKDKA_02015 or EHKDKA_21525 or EHKDKA_10925.
- ATP + Thymidine => ADP + H+ + dTMP in the cytosol. ATP:thymidine 5'-phosphotransferase (EC 2.7.1.21), encoded by EHKDKA_10180.
- ATP + H+ + dTMP => ADP + dTDP in the cytosol. ATP:dTMP phosphotransferase (EC 2.7.4.12, 2.7.4.13, 2.7.4.9), no gene assigned.
- ATP + dTDP <=> ADP + TTP in the cytosol. ATP:dTDP phosphotransferase (EC 2.7.4.6), encoded by EHKDKA_13510.
- TTP + Cytidine => CMP + H+ + dTDP in the cytosol. dTTP:cytidine 5'-phosphotransferase (EC 2.7.1.48), encoded by EHKDKA_23210 or EHKDKA_07945.
- Phosphate + Deoxyuridine <=> Uracil + deoxyribose-1-phosphate in the cytosol. deoxyuridine:orthophosphate 2-deoxy-D-ribosyltransferase (EC 2.4.2.1, 2.4.2.23, 2.4.2.3), encoded by EHKDKA_14390 or EHKDKA_24980.
- NAD + Hydrouracil <=> NADH + H+ + Uracil in the cytosol. 5,6-Dihydrouracil:NAD+ oxidoreductase (EC 1.3.1.1), encoded by EHKDKA_05290.
- Uracil + ribose-5-phosphate => H2O + Pseudouridine 5'-phosphate in the cytosol. uracil hydro-lyase (adding D-ribose 5-phosphate;pseudouridine-5'-phosphate-forming) (EC 3.2.-.-, 4.2.1.70), encoded by EHKDKA_11555.
- Uracil + PRPP => PPi + H+ + UMP in the cytosol. UMP:diphosphate phospho-alpha-D-ribosyltransferase (EC 2.4.2.9), encoded by EHKDKA_07560.
- dGTP + Cytidine <=> CMP + H+ + dGDP in the cytosol. dGTP:cytidine 5'-phosphotransferase (EC 2.7.1.48), encoded by EHKDKA_23210 or EHKDKA_07945.
- UTP + Uridine => UDP + H+ + UMP in the cytosol. UTP:uridine 5'-phosphotransferase (EC 2.7.1.48), encoded by EHKDKA_23210 or EHKDKA_07945.
- GTP + Uridine => GDP + H+ + UMP in the cytosol. GTP:uridine 5'-phosphotransferase (EC 2.7.1.48), encoded by EHKDKA_23210.
- ATP + Uridine => ADP + H+ + UMP in the cytosol. ATP:uridine 5'-phosphotransferase (EC 2.7.1.48), encoded by EHKDKA_23210.
- dATP + Cytidine <=> CMP + H+ + dADP in the cytosol. dATP:cytidine 5'-phosphotransferase (EC 2.7.1.48), encoded by EHKDKA_23210 or EHKDKA_07945.
- NADPH + H+ + trdox <=> NADP + trdrd in the cytosol. NADPH:oxidized-thioredoxin oxidoreductase (EC 1.6.4.5, 1.8.1.9), encoded by EHKDKA_12970.
- CTP + trdrd => H2O + dCTP + trdox in the cytosol. 2'-Deoxyuridine 5'-triphosphate:oxydized-thioredoxin 2'-oxidoreductase (EC 1.17.4.2), encoded by EHKDKA_16010 or EHKDKA_17690.
- UTP + trdrd => H2O + dUTP + trdox in the cytosol. 2'-Deoxyuridine 5'-triphosphate:oxydized-thioredoxin 2'-oxidoreductase (EC 1.17.4.2), encoded by EHKDKA_16010 or EHKDKA_17690.
- UDP + trdrd => H2O + dUDP + trdox in the cytosol. 2'-Deoxyuridine 5'-diphosphate:oxidized-thioredoxin 2'-oxidoreductase (EC 1.17.4.1), encoded by EHKDKA_21650 and EHKDKA_21655.
- ATP + CDP <=> ADP + CTP in the cytosol. ATP:CDP phosphotransferase (EC 2.7.4.6), encoded by EHKDKA_13510.
- H2O + CTP => PPi + CMP + 2 H+ in the cytosol. CTP diphosphohydrolase (diphosphate-forming) (EC 3.6.1.-, 3.6.1.65, 3.6.1.8), encoded by EHKDKA_13395.
- ATP + 2'-Deoxy-5-hydroxymethylcytidine-5'-diphosphate => ADP + 2'-Deoxy-5-hydroxymethylcytidine-5'-triphosphate in the cytosol. ATP:2'-deoxy-5-hydroxymethylcytidine-5'-diphosphate phosphotransferase (EC 2.7.4.6), encoded by EHKDKA_13510.
- H2O + dCMP => Phosphate + Deoxycytidine in the cytosol. 2'-Deoxycytidine 5'-monophosphate phosphohydrolase (EC 3.1.3.-, 3.1.3.5), encoded by EHKDKA_02010 or EHKDKA_02015 or EHKDKA_21525 or EHKDKA_10925.
- H2O + H+ + Deoxycytidine => NH3 + Deoxyuridine in the cytosol. Deoxycytidine aminohydrolase (EC 3.5.4.14, 3.5.4.5), encoded by EHKDKA_17400.
- H2O + H+ + dCMP => NH3 + dUMP in the cytosol. dCMP aminohydrolase (EC 3.5.4.12), encoded by EHKDKA_12305.
- H2O + S-Dihydroorotate <=> H+ + N-Carbamoyl-L-aspartate in the cytosol. (S)-Dihydroorotate amidohydrolase (EC 3.5.2.3), encoded by EHKDKA_22665.
- H2O + 2',3'-Cyclic CMP => H+ + 3'-CMP in the cytosol. 2',3'-Cyclic CMP 3'-nucleotidohydrolase (EC 3.1.4.16), encoded by EHKDKA_21525.
- H2O + CMP => Phosphate + Cytidine in the cytosol. Cytidine-5'-monophosphate phosphohydrolase (EC 3.1.3.5, 3.1.3.91), encoded by EHKDKA_02010 or EHKDKA_02015 or EHKDKA_21525 or EHKDKA_10925.
- GTP + Cytidine => GDP + CMP + H+ in the cytosol. GTP:cytidine 5'-phosphotransferase (EC 2.7.1.-, 2.7.1.48), encoded by EHKDKA_23210.
- ATP + Cytidine => ADP + CMP + H+ in the cytosol. ATP:cytidine 5'-phosphotransferase (EC 2.7.1.-, 2.7.1.213, 2.7.1.48), encoded by EHKDKA_23210.
- UTP + Cytidine => UDP + CMP + H+ in the cytosol. UTP:cytidine 5'-phosphotransferase (EC 2.7.1.48), encoded by EHKDKA_23210.
- H2O + H+ + Cytidine => NH3 + Uridine in the cytosol. Cytidine aminohydrolase (EC 3.5.4.5), encoded by EHKDKA_17400.
- H2O + 2',3'-Cyclic UMP => H+ + 3'-UMP in the cytosol. 2',3'-Cyclic UMP 3'-nucleotidohydrolase (EC 3.1.4.16), encoded by EHKDKA_21525.
- H2O + 2 ATP + L-Glutamine + H2CO3 => 2 ADP + Phosphate + L-Glutamate + 2 H+ + Carbamoylphosphate in the cytosol. hydrogen-carbonate:L-glutamine amido-ligase (ADP-forming, carbamate-phosphorylating) (EC 6.3.5.5), encoded by (EHKDKA_01405 or EHKDKA_18040) and EHKDKA_18035.
- L-Aspartate + Carbamoylphosphate => Phosphate + H+ + N-Carbamoyl-L-aspartate in the cytosol. Carbamoyl-phosphate:L-aspartate carbamoyltransferase (EC 2.1.3.2), encoded by EHKDKA_19290 or EHKDKA_19295.
- NAD + S-Dihydroorotate <=> NADH + H+ + Orotate in the cytosol. (S)-dihydroorotate:NAD+ oxidoreductase (EC 1.3.1.14, 1.3.3.2), encoded by EHKDKA_18420 or EHKDKA_18415.
- PRPP + Orotate => PPi + H+ + Orotidylic acid in the cytosol. Orotidine-5'-phosphate:diphosphate phospho-alpha-D-ribosyl-transferase (EC 2.4.2.10), encoded by EHKDKA_02440.
- H+ + Orotidylic acid => CO2 + UMP in the cytosol. orotidine-5'-phosphate carboxy-lyase (UMP-forming) (EC 4.1.1.23), encoded by EHKDKA_11855.
- NAD + Dihydrothymine <=> NADH + H+ + Thymine in the cytosol. 5,6-Dihydrothymine:NAD+ oxidoreductase (EC 1.3.1.1), encoded by EHKDKA_05290.
- ATP + UDP <=> ADP + UTP in the cytosol. ATP:UDP phosphotransferase (EC 2.7.4.6), encoded by EHKDKA_13510.
- H2O + UTP => PPi + 2 H+ + UMP in the cytosol. Uridine triphosphate pyrophosphohydrolase (EC 3.6.1.19, 3.6.1.8), encoded by EHKDKA_13395.
- H2O + ATP + L-Glutamine + UTP => ADP + Phosphate + L-Glutamate + CTP + 2 H+ in the cytosol. UTP:L-glutamine amido-ligase (ADP-forming) (EC 6.3.4.2), encoded by EHKDKA_20800.
- ATP + NH3 + UTP => ADP + Phosphate + CTP + 2 H+ in the cytosol. UTP:ammonia ligase(ADP-forming) (EC 6.3.4.2), encoded by EHKDKA_20800.

Genes: EHKDKA_25250, EHKDKA_25400, EHKDKA_13510, EHKDKA_23210, EHKDKA_07945, EHKDKA_02010, EHKDKA_02015, EHKDKA_21525, EHKDKA_10925, EHKDKA_16010, EHKDKA_17690, EHKDKA_11855, EHKDKA_12305, EHKDKA_02440, EHKDKA_22665, EHKDKA_13395, EHKDKA_10180, EHKDKA_05290, EHKDKA_11555, EHKDKA_07560, EHKDKA_20800, EHKDKA_19290, EHKDKA_19295, EHKDKA_01405, EHKDKA_18040, EHKDKA_18035, EHKDKA_18420, EHKDKA_18415, EHKDKA_17400, EHKDKA_21650, EHKDKA_21655, EHKDKA_10440, EHKDKA_14390, EHKDKA_24980, EHKDKA_03380, EHKDKA_12970, EHKDKA_09250, EHKDKA_25175